The Consensus Genome-Scale Metabolic Model of Yeast (hongzhonglu/Unified_Yeast_GEMs_Database): Glycerophospholipid metabolism (part 2 of 5)
Organism: Saccharomyces cerevisiae S288C
573 reactions and 38 genes.

- dihydroxyacetone phosphate + palmitoyl-CoA → CoA + acylglycerone phosphate (16:0) in the lipid particle. dihydroxyacetone phosphate acyltransferase (16:0), lipid particle (EC 2.3.1.15, 2.3.1.42), encoded by SCT1 [YBL011W].
- H+ + acylglycerone phosphate (16:0) + NADPH → 1-acyl-sn-glycerol 3-phosphate (16:0) + NADP(+) in the lipid particle. acyl dhap reductase (16:0), lipid particle (EC 1.1.1.101), encoded by AYR1 [YIL124W].
- dihydroxyacetone phosphate + palmitoleoyl-CoA(4-) → CoA + acylglycerone phosphate (16:1) in the lipid particle. dihydroxyacetone phosphate acyltransferase (16:1), lipid particle (EC 2.3.1.15, 2.3.1.42), encoded by SCT1 [YBL011W].
- H+ + acylglycerone phosphate (16:1) + NADPH → 1-acyl-sn-glycerol 3-phosphate (16:1) + NADP(+) in the lipid particle. acyl dhap reductase (16:1), lipid particle (EC 1.1.1.101), encoded by AYR1 [YIL124W].
- dihydroxyacetone phosphate + stearoyl-CoA → CoA + acylglycerone phosphate (18:0) in the lipid particle. dihydroxyacetone phosphate acyltransferase (18:0), lipid particle (EC 2.3.1.15, 2.3.1.42), encoded by SCT1 [YBL011W].
- H+ + acylglycerone phosphate (18:0) + NADPH → 1-acyl-sn-glycerol 3-phosphate (18:0) + NADP(+) in the lipid particle. acyl dhap reductase (18:0), lipid particle (EC 1.1.1.101), encoded by AYR1 [YIL124W].
- dihydroxyacetone phosphate + oleoyl-CoA → CoA + acylglycerone phosphate (18:1) in the lipid particle. dihydroxyacetone phosphate acyltransferase (18:1), lipid particle (EC 2.3.1.15, 2.3.1.42), encoded by SCT1 [YBL011W].
- H+ + acylglycerone phosphate (18:1) + NADPH → 1-acyl-sn-glycerol 3-phosphate (18:1) + NADP(+) in the lipid particle. acyl dhap reductase (18:1), lipid particle (EC 1.1.1.101), encoded by AYR1 [YIL124W].
- phosphatidate (1-16:0, 2-16:1) + CTP + H+ ⇌ diphosphate + CDP-diacylglycerol (1-16:0, 2-16:1) in the mitochondrial membrane. CDP-diacylglycerol synthase (1-16:0, 2-16:1), mitochondrial membrane (EC 2.7.7.41), encoded by CDS1 [YBR029C].
- CDP-diacylglycerol (1-16:0, 2-16:1) + glycerol 3-phosphate → H+ + CMP + 3-(3-sn-phosphatidyl)-sn-glycerol 1-phosphate (1-16:0, 2-16:1) in the mitochondrial membrane. phosphatidylglycerolphosphate synthase (1-16:0, 2-16:1), mitochondrial membrane (EC 2.7.8.5), encoded by PGS1 [YCL004W].
- 3-(3-sn-phosphatidyl)-sn-glycerol 1-phosphate (1-16:0, 2-16:1) + H2O → phosphatidylglycerol (1-16:0, 2-16:1) + phosphate in the mitochondrial membrane. PGP phosphatase (1-16:0, 2-16:1), mitochondrial membrane (EC 3.1.3.27), encoded by GEP4 [YHR100C].
- CDP-diacylglycerol (1-16:0, 2-16:1) + phosphatidylglycerol (1-16:0, 2-16:1) → H+ + CMP + cardiolipin (1-16:0, 2-16:1, 3-16:0, 4-16:1) in the mitochondrial membrane. CL synthase (1-16:0, 2-16:1, 3-16:0, 4-16:1), mitochondrial membrane (EC 2.7.8.41), encoded by CRD1 [YDL142C].
- H2O + cardiolipin (1-16:0, 2-16:1, 3-16:0, 4-16:1) → H+ + monolysocardiolipin (2-16:1, 3-16:0, 4-16:1) + palmitate in the mitochondrial membrane. CL (1-16:0, 2-16:1, 3-16:0, 4-16:1) phospholipase (1-position), mitochondrial membrane (EC 3.5.1.-), encoded by CLD1 [YGR110W].
- monolysocardiolipin (2-16:1, 3-16:0, 4-16:1) + phosphatidylcholine (1-16:0, 2-16:1) ⇌ cardiolipin (1-16:1, 2-16:1, 3-16:0, 4-16:1) + 1-acylglycerophosphocholine (16:0) in the mitochondrial membrane. MLCL (2-16:1, 3-16:0, 4-16:1):PC (1-16:0, 2-16:1) acyltransferase, mitochondrial membrane (EC 2.3.1.23), encoded by TAZ1 [YPR140W].
- H2O + cardiolipin (1-16:1, 2-16:1, 3-16:0, 4-16:1) → H+ + palmitate + monolysocardiolipin (1-16:1, 2-16:1, 4-16:1) in the mitochondrial membrane. CL (1-16:1, 2-16:1, 3-16:0, 4-16:1) phospholipase (3-position), mitochondrial membrane (EC 3.5.1.-), encoded by CLD1 [YGR110W].
- monolysocardiolipin (1-16:1, 2-16:1, 4-16:1) + phosphatidylcholine (1-16:0, 2-16:1) ⇌ cardiolipin (1-16:1, 2-16:1, 3-16:1, 4-16:1) + 1-acylglycerophosphocholine (16:0) in the mitochondrial membrane. MLCL (1-16:1, 2-16:1, 4-16:1):PC (1-16:0, 2-16:1) acyltransferase, mitochondrial membrane (EC 2.3.1.23), encoded by TAZ1 [YPR140W].
- monolysocardiolipin (2-16:1, 3-16:1, 4-16:1) + phosphatidylcholine (1-16:0, 2-16:1) ⇌ cardiolipin (1-16:1, 2-16:1, 3-16:1, 4-16:1) + 1-acylglycerophosphocholine (16:0) in the mitochondrial membrane. MLCL (2-16:1, 3-16:1, 4-16:1):PC (1-16:0, 2-16:1) acyltransferase, mitochondrial membrane (EC 2.3.1.23), encoded by TAZ1 [YPR140W].
- monolysocardiolipin (2-16:1, 3-16:1, 4-16:1) + phosphatidylcholine (1-16:1, 2-16:1) ⇌ cardiolipin (1-16:1, 2-16:1, 3-16:1, 4-16:1) + 1-acylglycerophosphocholine (16:1) in the mitochondrial membrane. MLCL (2-16:1, 3-16:1, 4-16:1):PC (1-16:1, 2-16:1) acyltransferase, mitochondrial membrane (EC 2.3.1.23), encoded by TAZ1 [YPR140W].
- monolysocardiolipin (2-16:1, 3-16:1, 4-16:1) + phosphatidylcholine (1-18:0, 2-16:1) ⇌ cardiolipin (1-16:1, 2-16:1, 3-16:1, 4-16:1) + 1-acylglycerophosphocholine (18:0) in the mitochondrial membrane. MLCL (2-16:1, 3-16:1, 4-16:1):PC (1-18:0, 2-16:1) acyltransferase, mitochondrial membrane (EC 2.3.1.23), encoded by TAZ1 [YPR140W].
- monolysocardiolipin (2-16:1, 3-16:1, 4-16:1) + phosphatidylcholine (1-18:1, 2-16:1) ⇌ cardiolipin (1-16:1, 2-16:1, 3-16:1, 4-16:1) + 1-acylglycerophosphocholine (18:1) in the mitochondrial membrane. MLCL (2-16:1, 3-16:1, 4-16:1):PC (1-18:1, 2-16:1) acyltransferase, mitochondrial membrane (EC 2.3.1.23), encoded by TAZ1 [YPR140W].
- monolysocardiolipin (1-16:1, 2-16:1, 4-16:1) + phosphatidylcholine (1-16:1, 2-16:1) ⇌ cardiolipin (1-16:1, 2-16:1, 3-16:1, 4-16:1) + 1-acylglycerophosphocholine (16:1) in the mitochondrial membrane. MLCL (1-16:1, 2-16:1, 4-16:1):PC (1-16:1, 2-16:1) acyltransferase, mitochondrial membrane (EC 2.3.1.23), encoded by TAZ1 [YPR140W].
- monolysocardiolipin (1-16:1, 2-16:1, 4-16:1) + phosphatidylcholine (1-18:0, 2-16:1) ⇌ cardiolipin (1-16:1, 2-16:1, 3-16:1, 4-16:1) + 1-acylglycerophosphocholine (18:0) in the mitochondrial membrane. MLCL (1-16:1, 2-16:1, 4-16:1):PC (1-18:0, 2-16:1) acyltransferase, mitochondrial membrane (EC 2.3.1.23), encoded by TAZ1 [YPR140W].
- monolysocardiolipin (1-16:1, 2-16:1, 4-16:1) + phosphatidylcholine (1-18:1, 2-16:1) ⇌ cardiolipin (1-16:1, 2-16:1, 3-16:1, 4-16:1) + 1-acylglycerophosphocholine (18:1) in the mitochondrial membrane. MLCL (1-16:1, 2-16:1, 4-16:1):PC (1-18:1, 2-16:1) acyltransferase, mitochondrial membrane (EC 2.3.1.23), encoded by TAZ1 [YPR140W].
- monolysocardiolipin (2-16:1, 3-16:0, 4-16:1) + phosphatidylcholine (1-18:1, 2-16:1) ⇌ cardiolipin (1-16:1, 2-16:1, 3-16:0, 4-16:1) + 1-acylglycerophosphocholine (18:1) in the mitochondrial membrane. MLCL (2-16:1, 3-16:0, 4-16:1):PC (1-18:1, 2-16:1) acyltransferase, mitochondrial membrane (EC 2.3.1.23), encoded by TAZ1 [YPR140W].
- monolysocardiolipin (2-16:1, 3-16:0, 4-16:1) + phosphatidylcholine (1-16:1, 2-16:1) ⇌ cardiolipin (1-16:1, 2-16:1, 3-16:0, 4-16:1) + 1-acylglycerophosphocholine (16:1) in the mitochondrial membrane. MLCL (2-16:1, 3-16:0, 4-16:1):PC (1-16:1, 2-16:1) acyltransferase, mitochondrial membrane (EC 2.3.1.23), encoded by TAZ1 [YPR140W].
- monolysocardiolipin (2-16:1, 3-16:0, 4-16:1) + phosphatidylcholine (1-18:0, 2-16:1) ⇌ cardiolipin (1-16:1, 2-16:1, 3-16:0, 4-16:1) + 1-acylglycerophosphocholine (18:0) in the mitochondrial membrane. MLCL (2-16:1, 3-16:0, 4-16:1):PC (1-18:0, 2-16:1) acyltransferase, mitochondrial membrane (EC 2.3.1.23), encoded by TAZ1 [YPR140W].
- monolysocardiolipin (2-16:1, 3-16:0, 4-16:1) + phosphatidylcholine (1-18:0, 2-18:1) ⇌ cardiolipin (1-18:1, 2-16:1, 3-16:0, 4-16:1) + 1-acylglycerophosphocholine (18:0) in the mitochondrial membrane. MLCL (2-16:1, 3-16:0, 4-16:1):PC (1-18:0, 2-18:1) acyltransferase, mitochondrial membrane (EC 2.3.1.23), encoded by TAZ1 [YPR140W].
- H2O + cardiolipin (1-18:1, 2-16:1, 3-16:0, 4-16:1) → H+ + palmitate + monolysocardiolipin (1-18:1, 2-16:1, 4-16:1) in the mitochondrial membrane. CL (1-18:1, 2-16:1, 3-16:0, 4-16:1) phospholipase (3-position), mitochondrial membrane (EC 3.5.1.-), encoded by CLD1 [YGR110W].
- monolysocardiolipin (1-18:1, 2-16:1, 4-16:1) + phosphatidylcholine (1-16:0, 2-16:1) ⇌ cardiolipin (1-18:1, 2-16:1, 3-16:1, 4-16:1) + 1-acylglycerophosphocholine (16:0) in the mitochondrial membrane. MLCL (1-18:1, 2-16:1, 4-16:1):PC (1-16:0, 2-16:1) acyltransferase, mitochondrial membrane (EC 2.3.1.23), encoded by TAZ1 [YPR140W].
- monolysocardiolipin (2-16:1, 3-16:1, 4-16:1) + phosphatidylcholine (1-16:0, 2-18:1) ⇌ cardiolipin (1-18:1, 2-16:1, 3-16:1, 4-16:1) + 1-acylglycerophosphocholine (16:0) in the mitochondrial membrane. MLCL (2-16:1, 3-16:1, 4-16:1):PC (1-16:0, 2-18:1) acyltransferase, mitochondrial membrane (EC 2.3.1.23), encoded by TAZ1 [YPR140W].
- monolysocardiolipin (2-16:1, 3-16:1, 4-16:1) + phosphatidylcholine (1-16:1, 2-18:1) ⇌ cardiolipin (1-18:1, 2-16:1, 3-16:1, 4-16:1) + 1-acylglycerophosphocholine (16:1) in the mitochondrial membrane. MLCL (2-16:1, 3-16:1, 4-16:1):PC (1-16:1, 2-18:1) acyltransferase, mitochondrial membrane (EC 2.3.1.23), encoded by TAZ1 [YPR140W].
- monolysocardiolipin (2-16:1, 3-16:1, 4-16:1) + phosphatidylcholine (1-18:0, 2-18:1) ⇌ cardiolipin (1-18:1, 2-16:1, 3-16:1, 4-16:1) + 1-acylglycerophosphocholine (18:0) in the mitochondrial membrane. MLCL (2-16:1, 3-16:1, 4-16:1):PC (1-18:0, 2-18:1) acyltransferase, mitochondrial membrane (EC 2.3.1.23), encoded by TAZ1 [YPR140W].
- monolysocardiolipin (2-16:1, 3-16:1, 4-16:1) + phosphatidylcholine (1-18:1, 2-18:1) ⇌ cardiolipin (1-18:1, 2-16:1, 3-16:1, 4-16:1) + 1-acylglycerophosphocholine (18:1) in the mitochondrial membrane. MLCL (2-16:1, 3-16:1, 4-16:1):PC (1-18:1, 2-18:1) acyltransferase, mitochondrial membrane (EC 2.3.1.23), encoded by TAZ1 [YPR140W].
- monolysocardiolipin (1-18:1, 2-16:1, 4-16:1) + phosphatidylcholine (1-16:1, 2-16:1) ⇌ cardiolipin (1-18:1, 2-16:1, 3-16:1, 4-16:1) + 1-acylglycerophosphocholine (16:1) in the mitochondrial membrane. MLCL (1-18:1, 2-16:1, 4-16:1):PC (1-16:1, 2-16:1) acyltransferase, mitochondrial membrane (EC 2.3.1.23), encoded by TAZ1 [YPR140W].
- monolysocardiolipin (1-18:1, 2-16:1, 4-16:1) + phosphatidylcholine (1-18:0, 2-16:1) ⇌ cardiolipin (1-18:1, 2-16:1, 3-16:1, 4-16:1) + 1-acylglycerophosphocholine (18:0) in the mitochondrial membrane. MLCL (1-18:1, 2-16:1, 4-16:1):PC (1-18:0, 2-16:1) acyltransferase, mitochondrial membrane (EC 2.3.1.23), encoded by TAZ1 [YPR140W].
- monolysocardiolipin (1-18:1, 2-16:1, 4-16:1) + phosphatidylcholine (1-18:1, 2-16:1) ⇌ cardiolipin (1-18:1, 2-16:1, 3-16:1, 4-16:1) + 1-acylglycerophosphocholine (18:1) in the mitochondrial membrane. MLCL (1-18:1, 2-16:1, 4-16:1):PC (1-18:1, 2-16:1) acyltransferase, mitochondrial membrane (EC 2.3.1.23), encoded by TAZ1 [YPR140W].
- monolysocardiolipin (2-16:1, 3-16:0, 4-16:1) + phosphatidylcholine (1-18:1, 2-18:1) ⇌ cardiolipin (1-18:1, 2-16:1, 3-16:0, 4-16:1) + 1-acylglycerophosphocholine (18:1) in the mitochondrial membrane. MLCL (2-16:1, 3-16:0, 4-16:1):PC (1-18:1, 2-18:1) acyltransferase, mitochondrial membrane (EC 2.3.1.23), encoded by TAZ1 [YPR140W].
- monolysocardiolipin (2-16:1, 3-16:0, 4-16:1) + phosphatidylcholine (1-16:0, 2-18:1) ⇌ cardiolipin (1-18:1, 2-16:1, 3-16:0, 4-16:1) + 1-acylglycerophosphocholine (16:0) in the mitochondrial membrane. MLCL (2-16:1, 3-16:0, 4-16:1):PC (1-16:0, 2-18:1) acyltransferase, mitochondrial membrane (EC 2.3.1.23), encoded by TAZ1 [YPR140W].
- monolysocardiolipin (2-16:1, 3-16:0, 4-16:1) + phosphatidylcholine (1-16:1, 2-18:1) ⇌ cardiolipin (1-18:1, 2-16:1, 3-16:0, 4-16:1) + 1-acylglycerophosphocholine (16:1) in the mitochondrial membrane. MLCL (2-16:1, 3-16:0, 4-16:1):PC (1-16:1, 2-18:1) acyltransferase, mitochondrial membrane (EC 2.3.1.23), encoded by TAZ1 [YPR140W].
- monolysocardiolipin (2-16:1, 3-18:0, 4-16:1) + phosphatidylcholine (1-16:1, 2-16:1) ⇌ cardiolipin (1-16:1, 2-16:1, 3-18:0, 4-16:1) + 1-acylglycerophosphocholine (16:1) in the mitochondrial membrane. MLCL (2-16:1, 3-18:0, 4-16:1):PC (1-16:1, 2-16:1) acyltransferase, mitochondrial membrane (EC 2.3.1.23), encoded by TAZ1 [YPR140W].
- H2O + cardiolipin (1-16:1, 2-16:1, 3-18:0, 4-16:1) → H+ + stearate + monolysocardiolipin (1-16:1, 2-16:1, 4-16:1) in the mitochondrial membrane. CL (1-16:1, 2-16:1, 3-18:0, 4-16:1) phospholipase (3-position), mitochondrial membrane (EC 3.5.1.-), encoded by CLD1 [YGR110W].
- monolysocardiolipin (1-16:1, 2-16:1, 4-16:1) + phosphatidylcholine (1-16:0, 2-18:1) ⇌ cardiolipin (1-16:1, 2-16:1, 3-18:1, 4-16:1) + 1-acylglycerophosphocholine (16:0) in the mitochondrial membrane. MLCL (1-16:1, 2-16:1, 4-16:1):PC (1-16:0, 2-18:1) acyltransferase, mitochondrial membrane (EC 2.3.1.23), encoded by TAZ1 [YPR140W].
- monolysocardiolipin (2-16:1, 3-18:1, 4-16:1) + phosphatidylcholine (1-16:0, 2-16:1) ⇌ cardiolipin (1-16:1, 2-16:1, 3-18:1, 4-16:1) + 1-acylglycerophosphocholine (16:0) in the mitochondrial membrane. MLCL (2-16:1, 3-18:1, 4-16:1):PC (1-16:0, 2-16:1) acyltransferase, mitochondrial membrane (EC 2.3.1.23), encoded by TAZ1 [YPR140W].
- monolysocardiolipin (2-16:1, 3-18:1, 4-16:1) + phosphatidylcholine (1-16:1, 2-16:1) ⇌ cardiolipin (1-16:1, 2-16:1, 3-18:1, 4-16:1) + 1-acylglycerophosphocholine (16:1) in the mitochondrial membrane. MLCL (2-16:1, 3-18:1, 4-16:1):PC (1-16:1, 2-16:1) acyltransferase, mitochondrial membrane (EC 2.3.1.23), encoded by TAZ1 [YPR140W].
- monolysocardiolipin (2-16:1, 3-18:1, 4-16:1) + phosphatidylcholine (1-18:0, 2-16:1) ⇌ cardiolipin (1-16:1, 2-16:1, 3-18:1, 4-16:1) + 1-acylglycerophosphocholine (18:0) in the mitochondrial membrane. MLCL (2-16:1, 3-18:1, 4-16:1):PC (1-18:0, 2-16:1) acyltransferase, mitochondrial membrane (EC 2.3.1.23), encoded by TAZ1 [YPR140W].
- monolysocardiolipin (2-16:1, 3-18:1, 4-16:1) + phosphatidylcholine (1-18:1, 2-16:1) ⇌ cardiolipin (1-16:1, 2-16:1, 3-18:1, 4-16:1) + 1-acylglycerophosphocholine (18:1) in the mitochondrial membrane. MLCL (2-16:1, 3-18:1, 4-16:1):PC (1-18:1, 2-16:1) acyltransferase, mitochondrial membrane (EC 2.3.1.23), encoded by TAZ1 [YPR140W].
- monolysocardiolipin (1-16:1, 2-16:1, 4-16:1) + phosphatidylcholine (1-16:1, 2-18:1) ⇌ cardiolipin (1-16:1, 2-16:1, 3-18:1, 4-16:1) + 1-acylglycerophosphocholine (16:1) in the mitochondrial membrane. MLCL (1-16:1, 2-16:1, 4-16:1):PC (1-16:1, 2-18:1) acyltransferase, mitochondrial membrane (EC 2.3.1.23), encoded by TAZ1 [YPR140W].
- monolysocardiolipin (1-16:1, 2-16:1, 4-16:1) + phosphatidylcholine (1-18:0, 2-18:1) ⇌ cardiolipin (1-16:1, 2-16:1, 3-18:1, 4-16:1) + 1-acylglycerophosphocholine (18:0) in the mitochondrial membrane. MLCL (1-16:1, 2-16:1, 4-16:1):PC (1-18:0, 2-18:1) acyltransferase, mitochondrial membrane (EC 2.3.1.23), encoded by TAZ1 [YPR140W].
- monolysocardiolipin (1-16:1, 2-16:1, 4-16:1) + phosphatidylcholine (1-18:1, 2-18:1) ⇌ cardiolipin (1-16:1, 2-16:1, 3-18:1, 4-16:1) + 1-acylglycerophosphocholine (18:1) in the mitochondrial membrane. MLCL (1-16:1, 2-16:1, 4-16:1):PC (1-18:1, 2-18:1) acyltransferase, mitochondrial membrane (EC 2.3.1.23), encoded by TAZ1 [YPR140W].
- monolysocardiolipin (2-16:1, 3-18:0, 4-16:1) + phosphatidylcholine (1-18:1, 2-16:1) ⇌ cardiolipin (1-16:1, 2-16:1, 3-18:0, 4-16:1) + 1-acylglycerophosphocholine (18:1) in the mitochondrial membrane. MLCL (2-16:1, 3-18:0, 4-16:1):PC (1-18:1, 2-16:1) acyltransferase, mitochondrial membrane (EC 2.3.1.23), encoded by TAZ1 [YPR140W].
- monolysocardiolipin (2-16:1, 3-18:0, 4-16:1) + phosphatidylcholine (1-16:0, 2-16:1) ⇌ cardiolipin (1-16:1, 2-16:1, 3-18:0, 4-16:1) + 1-acylglycerophosphocholine (16:0) in the mitochondrial membrane. MLCL (2-16:1, 3-18:0, 4-16:1):PC (1-16:0, 2-16:1) acyltransferase, mitochondrial membrane (EC 2.3.1.23), encoded by TAZ1 [YPR140W].
- monolysocardiolipin (2-16:1, 3-18:0, 4-16:1) + phosphatidylcholine (1-18:0, 2-16:1) ⇌ cardiolipin (1-16:1, 2-16:1, 3-18:0, 4-16:1) + 1-acylglycerophosphocholine (18:0) in the mitochondrial membrane. MLCL (2-16:1, 3-18:0, 4-16:1):PC (1-18:0, 2-16:1) acyltransferase, mitochondrial membrane (EC 2.3.1.23), encoded by TAZ1 [YPR140W].
- monolysocardiolipin (2-16:1, 3-18:0, 4-16:1) + phosphatidylcholine (1-18:0, 2-18:1) ⇌ cardiolipin (1-18:1, 2-16:1, 3-18:0, 4-16:1) + 1-acylglycerophosphocholine (18:0) in the mitochondrial membrane. MLCL (2-16:1, 3-18:0, 4-16:1):PC (1-18:0, 2-18:1) acyltransferase, mitochondrial membrane (EC 2.3.1.23), encoded by TAZ1 [YPR140W].
- H2O + cardiolipin (1-18:1, 2-16:1, 3-18:0, 4-16:1) → H+ + stearate + monolysocardiolipin (1-18:1, 2-16:1, 4-16:1) in the mitochondrial membrane. CL (1-18:1, 2-16:1, 3-18:0, 4-16:1) phospholipase (3-position), mitochondrial membrane (EC 3.5.1.-), encoded by CLD1 [YGR110W].
- monolysocardiolipin (1-18:1, 2-16:1, 4-16:1) + phosphatidylcholine (1-16:0, 2-18:1) ⇌ cardiolipin (1-18:1, 2-16:1, 3-18:1, 4-16:1) + 1-acylglycerophosphocholine (16:0) in the mitochondrial membrane. MLCL (1-18:1, 2-16:1, 4-16:1):PC (1-16:0, 2-18:1) acyltransferase, mitochondrial membrane (EC 2.3.1.23), encoded by TAZ1 [YPR140W].
- monolysocardiolipin (2-16:1, 3-18:1, 4-16:1) + phosphatidylcholine (1-16:0, 2-18:1) ⇌ cardiolipin (1-18:1, 2-16:1, 3-18:1, 4-16:1) + 1-acylglycerophosphocholine (16:0) in the mitochondrial membrane. MLCL (2-16:1, 3-18:1, 4-16:1):PC (1-16:0, 2-18:1) acyltransferase, mitochondrial membrane (EC 2.3.1.23), encoded by TAZ1 [YPR140W].
- monolysocardiolipin (2-16:1, 3-18:1, 4-16:1) + phosphatidylcholine (1-16:1, 2-18:1) ⇌ cardiolipin (1-18:1, 2-16:1, 3-18:1, 4-16:1) + 1-acylglycerophosphocholine (16:1) in the mitochondrial membrane. MLCL (2-16:1, 3-18:1, 4-16:1):PC (1-16:1, 2-18:1) acyltransferase, mitochondrial membrane (EC 2.3.1.23), encoded by TAZ1 [YPR140W].
- monolysocardiolipin (2-16:1, 3-18:1, 4-16:1) + phosphatidylcholine (1-18:0, 2-18:1) ⇌ cardiolipin (1-18:1, 2-16:1, 3-18:1, 4-16:1) + 1-acylglycerophosphocholine (18:0) in the mitochondrial membrane. MLCL (2-16:1, 3-18:1, 4-16:1):PC (1-18:0, 2-18:1) acyltransferase, mitochondrial membrane (EC 2.3.1.23), encoded by TAZ1 [YPR140W].
- monolysocardiolipin (2-16:1, 3-18:1, 4-16:1) + phosphatidylcholine (1-18:1, 2-18:1) ⇌ cardiolipin (1-18:1, 2-16:1, 3-18:1, 4-16:1) + 1-acylglycerophosphocholine (18:1) in the mitochondrial membrane. MLCL (2-16:1, 3-18:1, 4-16:1):PC (1-18:1, 2-18:1) acyltransferase, mitochondrial membrane (EC 2.3.1.23), encoded by TAZ1 [YPR140W].
- monolysocardiolipin (1-18:1, 2-16:1, 4-16:1) + phosphatidylcholine (1-16:1, 2-18:1) ⇌ cardiolipin (1-18:1, 2-16:1, 3-18:1, 4-16:1) + 1-acylglycerophosphocholine (16:1) in the mitochondrial membrane. MLCL (1-18:1, 2-16:1, 4-16:1):PC (1-16:1, 2-18:1) acyltransferase, mitochondrial membrane (EC 2.3.1.23), encoded by TAZ1 [YPR140W].
- monolysocardiolipin (1-18:1, 2-16:1, 4-16:1) + phosphatidylcholine (1-18:0, 2-18:1) ⇌ cardiolipin (1-18:1, 2-16:1, 3-18:1, 4-16:1) + 1-acylglycerophosphocholine (18:0) in the mitochondrial membrane. MLCL (1-18:1, 2-16:1, 4-16:1):PC (1-18:0, 2-18:1) acyltransferase, mitochondrial membrane (EC 2.3.1.23), encoded by TAZ1 [YPR140W].
- monolysocardiolipin (1-18:1, 2-16:1, 4-16:1) + phosphatidylcholine (1-18:1, 2-18:1) ⇌ cardiolipin (1-18:1, 2-16:1, 3-18:1, 4-16:1) + 1-acylglycerophosphocholine (18:1) in the mitochondrial membrane. MLCL (1-18:1, 2-16:1, 4-16:1):PC (1-18:1, 2-18:1) acyltransferase, mitochondrial membrane (EC 2.3.1.23), encoded by TAZ1 [YPR140W].
- monolysocardiolipin (2-16:1, 3-18:0, 4-16:1) + phosphatidylcholine (1-18:1, 2-18:1) ⇌ cardiolipin (1-18:1, 2-16:1, 3-18:0, 4-16:1) + 1-acylglycerophosphocholine (18:1) in the mitochondrial membrane. MLCL (2-16:1, 3-18:0, 4-16:1):PC (1-18:1, 2-18:1) acyltransferase, mitochondrial membrane (EC 2.3.1.23), encoded by TAZ1 [YPR140W].
- monolysocardiolipin (2-16:1, 3-18:0, 4-16:1) + phosphatidylcholine (1-16:0, 2-18:1) ⇌ cardiolipin (1-18:1, 2-16:1, 3-18:0, 4-16:1) + 1-acylglycerophosphocholine (16:0) in the mitochondrial membrane. MLCL (2-16:1, 3-18:0, 4-16:1):PC (1-16:0, 2-18:1) acyltransferase, mitochondrial membrane (EC 2.3.1.23), encoded by TAZ1 [YPR140W].
- monolysocardiolipin (2-16:1, 3-18:0, 4-16:1) + phosphatidylcholine (1-16:1, 2-18:1) ⇌ cardiolipin (1-18:1, 2-16:1, 3-18:0, 4-16:1) + 1-acylglycerophosphocholine (16:1) in the mitochondrial membrane. MLCL (2-16:1, 3-18:0, 4-16:1):PC (1-16:1, 2-18:1) acyltransferase, mitochondrial membrane (EC 2.3.1.23), encoded by TAZ1 [YPR140W].
- monolysocardiolipin (2-16:1, 3-16:0, 4-18:1) + phosphatidylcholine (1-16:1, 2-16:1) ⇌ cardiolipin (1-16:1, 2-16:1, 3-16:0, 4-18:1) + 1-acylglycerophosphocholine (16:1) in the mitochondrial membrane. MLCL (2-16:1, 3-16:0, 4-18:1):PC (1-16:1, 2-16:1) acyltransferase, mitochondrial membrane (EC 2.3.1.23), encoded by TAZ1 [YPR140W].
- H2O + cardiolipin (1-16:1, 2-16:1, 3-16:0, 4-18:1) → H+ + palmitate + monolysocardiolipin (1-16:1, 2-16:1, 4-18:1) in the mitochondrial membrane. CL (1-16:1, 2-16:1, 3-16:0, 4-18:1) phospholipase (3-position), mitochondrial membrane (EC 3.5.1.-), encoded by CLD1 [YGR110W].
- monolysocardiolipin (1-16:1, 2-16:1, 4-18:1) + phosphatidylcholine (1-16:0, 2-16:1) ⇌ cardiolipin (1-16:1, 2-16:1, 3-16:1, 4-18:1) + 1-acylglycerophosphocholine (16:0) in the mitochondrial membrane. MLCL (1-16:1, 2-16:1, 4-18:1):PC (1-16:0, 2-16:1) acyltransferase, mitochondrial membrane (EC 2.3.1.23), encoded by TAZ1 [YPR140W].
- monolysocardiolipin (2-16:1, 3-16:1, 4-18:1) + phosphatidylcholine (1-16:0, 2-16:1) ⇌ cardiolipin (1-16:1, 2-16:1, 3-16:1, 4-18:1) + 1-acylglycerophosphocholine (16:0) in the mitochondrial membrane. MLCL (2-16:1, 3-16:1, 4-18:1):PC (1-16:0, 2-16:1) acyltransferase, mitochondrial membrane (EC 2.3.1.23), encoded by TAZ1 [YPR140W].
- monolysocardiolipin (2-16:1, 3-16:1, 4-18:1) + phosphatidylcholine (1-16:1, 2-16:1) ⇌ cardiolipin (1-16:1, 2-16:1, 3-16:1, 4-18:1) + 1-acylglycerophosphocholine (16:1) in the mitochondrial membrane. MLCL (2-16:1, 3-16:1, 4-18:1):PC (1-16:1, 2-16:1) acyltransferase, mitochondrial membrane (EC 2.3.1.23), encoded by TAZ1 [YPR140W].
- monolysocardiolipin (2-16:1, 3-16:1, 4-18:1) + phosphatidylcholine (1-18:0, 2-16:1) ⇌ cardiolipin (1-16:1, 2-16:1, 3-16:1, 4-18:1) + 1-acylglycerophosphocholine (18:0) in the mitochondrial membrane. MLCL (2-16:1, 3-16:1, 4-18:1):PC (1-18:0, 2-16:1) acyltransferase, mitochondrial membrane (EC 2.3.1.23), encoded by TAZ1 [YPR140W].
- monolysocardiolipin (2-16:1, 3-16:1, 4-18:1) + phosphatidylcholine (1-18:1, 2-16:1) ⇌ cardiolipin (1-16:1, 2-16:1, 3-16:1, 4-18:1) + 1-acylglycerophosphocholine (18:1) in the mitochondrial membrane. MLCL (2-16:1, 3-16:1, 4-18:1):PC (1-18:1, 2-16:1) acyltransferase, mitochondrial membrane (EC 2.3.1.23), encoded by TAZ1 [YPR140W].
- monolysocardiolipin (1-16:1, 2-16:1, 4-18:1) + phosphatidylcholine (1-16:1, 2-16:1) ⇌ cardiolipin (1-16:1, 2-16:1, 3-16:1, 4-18:1) + 1-acylglycerophosphocholine (16:1) in the mitochondrial membrane. MLCL (1-16:1, 2-16:1, 4-18:1):PC (1-16:1, 2-16:1) acyltransferase, mitochondrial membrane (EC 2.3.1.23), encoded by TAZ1 [YPR140W].
- monolysocardiolipin (1-16:1, 2-16:1, 4-18:1) + phosphatidylcholine (1-18:0, 2-16:1) ⇌ cardiolipin (1-16:1, 2-16:1, 3-16:1, 4-18:1) + 1-acylglycerophosphocholine (18:0) in the mitochondrial membrane. MLCL (1-16:1, 2-16:1, 4-18:1):PC (1-18:0, 2-16:1) acyltransferase, mitochondrial membrane (EC 2.3.1.23), encoded by TAZ1 [YPR140W].
- monolysocardiolipin (1-16:1, 2-16:1, 4-18:1) + phosphatidylcholine (1-18:1, 2-16:1) ⇌ cardiolipin (1-16:1, 2-16:1, 3-16:1, 4-18:1) + 1-acylglycerophosphocholine (18:1) in the mitochondrial membrane. MLCL (1-16:1, 2-16:1, 4-18:1):PC (1-18:1, 2-16:1) acyltransferase, mitochondrial membrane (EC 2.3.1.23), encoded by TAZ1 [YPR140W].
- monolysocardiolipin (2-16:1, 3-16:0, 4-18:1) + phosphatidylcholine (1-18:1, 2-16:1) ⇌ cardiolipin (1-16:1, 2-16:1, 3-16:0, 4-18:1) + 1-acylglycerophosphocholine (18:1) in the mitochondrial membrane. MLCL (2-16:1, 3-16:0, 4-18:1):PC (1-18:1, 2-16:1) acyltransferase, mitochondrial membrane (EC 2.3.1.23), encoded by TAZ1 [YPR140W].
- monolysocardiolipin (2-16:1, 3-16:0, 4-18:1) + phosphatidylcholine (1-16:0, 2-16:1) ⇌ cardiolipin (1-16:1, 2-16:1, 3-16:0, 4-18:1) + 1-acylglycerophosphocholine (16:0) in the mitochondrial membrane. MLCL (2-16:1, 3-16:0, 4-18:1):PC (1-16:0, 2-16:1) acyltransferase, mitochondrial membrane (EC 2.3.1.23), encoded by TAZ1 [YPR140W].
- monolysocardiolipin (2-16:1, 3-16:0, 4-18:1) + phosphatidylcholine (1-18:0, 2-16:1) ⇌ cardiolipin (1-16:1, 2-16:1, 3-16:0, 4-18:1) + 1-acylglycerophosphocholine (18:0) in the mitochondrial membrane. MLCL (2-16:1, 3-16:0, 4-18:1):PC (1-18:0, 2-16:1) acyltransferase, mitochondrial membrane (EC 2.3.1.23), encoded by TAZ1 [YPR140W].
- monolysocardiolipin (2-16:1, 3-16:0, 4-18:1) + phosphatidylcholine (1-18:0, 2-18:1) ⇌ cardiolipin (1-18:1, 2-16:1, 3-16:0, 4-18:1) + 1-acylglycerophosphocholine (18:0) in the mitochondrial membrane. MLCL (2-16:1, 3-16:0, 4-18:1):PC (1-18:0, 2-18:1) acyltransferase, mitochondrial membrane (EC 2.3.1.23), encoded by TAZ1 [YPR140W].
- H2O + cardiolipin (1-18:1, 2-16:1, 3-16:0, 4-18:1) → H+ + palmitate + monolysocardiolipin (1-18:1, 2-16:1, 4-18:1) in the mitochondrial membrane. CL (1-18:1, 2-16:1, 3-16:0, 4-18:1) phospholipase (3-position), mitochondrial membrane (EC 3.5.1.-), encoded by CLD1 [YGR110W].
- monolysocardiolipin (1-18:1, 2-16:1, 4-18:1) + phosphatidylcholine (1-16:0, 2-16:1) ⇌ cardiolipin (1-18:1, 2-16:1, 3-16:1, 4-18:1) + 1-acylglycerophosphocholine (16:0) in the mitochondrial membrane. MLCL (1-18:1, 2-16:1, 4-18:1):PC (1-16:0, 2-16:1) acyltransferase, mitochondrial membrane (EC 2.3.1.23), encoded by TAZ1 [YPR140W].
- monolysocardiolipin (2-16:1, 3-16:1, 4-18:1) + phosphatidylcholine (1-16:0, 2-18:1) ⇌ cardiolipin (1-18:1, 2-16:1, 3-16:1, 4-18:1) + 1-acylglycerophosphocholine (16:0) in the mitochondrial membrane. MLCL (2-16:1, 3-16:1, 4-18:1):PC (1-16:0, 2-18:1) acyltransferase, mitochondrial membrane (EC 2.3.1.23), encoded by TAZ1 [YPR140W].
- monolysocardiolipin (2-16:1, 3-16:1, 4-18:1) + phosphatidylcholine (1-16:1, 2-18:1) ⇌ cardiolipin (1-18:1, 2-16:1, 3-16:1, 4-18:1) + 1-acylglycerophosphocholine (16:1) in the mitochondrial membrane. MLCL (2-16:1, 3-16:1, 4-18:1):PC (1-16:1, 2-18:1) acyltransferase, mitochondrial membrane (EC 2.3.1.23), encoded by TAZ1 [YPR140W].
- monolysocardiolipin (2-16:1, 3-16:1, 4-18:1) + phosphatidylcholine (1-18:0, 2-18:1) ⇌ cardiolipin (1-18:1, 2-16:1, 3-16:1, 4-18:1) + 1-acylglycerophosphocholine (18:0) in the mitochondrial membrane. MLCL (2-16:1, 3-16:1, 4-18:1):PC (1-18:0, 2-18:1) acyltransferase, mitochondrial membrane (EC 2.3.1.23), encoded by TAZ1 [YPR140W].
- monolysocardiolipin (2-16:1, 3-16:1, 4-18:1) + phosphatidylcholine (1-18:1, 2-18:1) ⇌ cardiolipin (1-18:1, 2-16:1, 3-16:1, 4-18:1) + 1-acylglycerophosphocholine (18:1) in the mitochondrial membrane. MLCL (2-16:1, 3-16:1, 4-18:1):PC (1-18:1, 2-18:1) acyltransferase, mitochondrial membrane (EC 2.3.1.23), encoded by TAZ1 [YPR140W].
- monolysocardiolipin (1-18:1, 2-16:1, 4-18:1) + phosphatidylcholine (1-16:1, 2-16:1) ⇌ cardiolipin (1-18:1, 2-16:1, 3-16:1, 4-18:1) + 1-acylglycerophosphocholine (16:1) in the mitochondrial membrane. MLCL (1-18:1, 2-16:1, 4-18:1):PC (1-16:1, 2-16:1) acyltransferase, mitochondrial membrane (EC 2.3.1.23), encoded by TAZ1 [YPR140W].
- monolysocardiolipin (1-18:1, 2-16:1, 4-18:1) + phosphatidylcholine (1-18:0, 2-16:1) ⇌ cardiolipin (1-18:1, 2-16:1, 3-16:1, 4-18:1) + 1-acylglycerophosphocholine (18:0) in the mitochondrial membrane. MLCL (1-18:1, 2-16:1, 4-18:1):PC (1-18:0, 2-16:1) acyltransferase, mitochondrial membrane (EC 2.3.1.23), encoded by TAZ1 [YPR140W].
- monolysocardiolipin (1-18:1, 2-16:1, 4-18:1) + phosphatidylcholine (1-18:1, 2-16:1) ⇌ cardiolipin (1-18:1, 2-16:1, 3-16:1, 4-18:1) + 1-acylglycerophosphocholine (18:1) in the mitochondrial membrane. MLCL (1-18:1, 2-16:1, 4-18:1):PC (1-18:1, 2-16:1) acyltransferase, mitochondrial membrane (EC 2.3.1.23), encoded by TAZ1 [YPR140W].
- monolysocardiolipin (2-16:1, 3-16:0, 4-18:1) + phosphatidylcholine (1-18:1, 2-18:1) ⇌ cardiolipin (1-18:1, 2-16:1, 3-16:0, 4-18:1) + 1-acylglycerophosphocholine (18:1) in the mitochondrial membrane. MLCL (2-16:1, 3-16:0, 4-18:1):PC (1-18:1, 2-18:1) acyltransferase, mitochondrial membrane (EC 2.3.1.23), encoded by TAZ1 [YPR140W].
- monolysocardiolipin (2-16:1, 3-16:0, 4-18:1) + phosphatidylcholine (1-16:0, 2-18:1) ⇌ cardiolipin (1-18:1, 2-16:1, 3-16:0, 4-18:1) + 1-acylglycerophosphocholine (16:0) in the mitochondrial membrane. MLCL (2-16:1, 3-16:0, 4-18:1):PC (1-16:0, 2-18:1) acyltransferase, mitochondrial membrane (EC 2.3.1.23), encoded by TAZ1 [YPR140W].
- monolysocardiolipin (2-16:1, 3-16:0, 4-18:1) + phosphatidylcholine (1-16:1, 2-18:1) ⇌ cardiolipin (1-18:1, 2-16:1, 3-16:0, 4-18:1) + 1-acylglycerophosphocholine (16:1) in the mitochondrial membrane. MLCL (2-16:1, 3-16:0, 4-18:1):PC (1-16:1, 2-18:1) acyltransferase, mitochondrial membrane (EC 2.3.1.23), encoded by TAZ1 [YPR140W].
- monolysocardiolipin (2-18:1, 3-16:0, 4-16:1) + phosphatidylcholine (1-16:1, 2-16:1) ⇌ cardiolipin (1-16:1, 2-18:1, 3-16:0, 4-16:1) + 1-acylglycerophosphocholine (16:1) in the mitochondrial membrane. MLCL (2-18:1, 3-16:0, 4-16:1):PC (1-16:1, 2-16:1) acyltransferase, mitochondrial membrane (EC 2.3.1.23), encoded by TAZ1 [YPR140W].
- H2O + cardiolipin (1-16:1, 2-18:1, 3-16:0, 4-16:1) → H+ + palmitate + monolysocardiolipin (1-16:1, 2-18:1, 4-16:1) in the mitochondrial membrane. CL (1-16:1, 2-18:1, 3-16:0, 4-16:1) phospholipase (3-position), mitochondrial membrane (EC 3.5.1.-), encoded by CLD1 [YGR110W].
- monolysocardiolipin (1-16:1, 2-18:1, 4-16:1) + phosphatidylcholine (1-16:0, 2-16:1) ⇌ cardiolipin (1-16:1, 2-18:1, 3-16:1, 4-16:1) + 1-acylglycerophosphocholine (16:0) in the mitochondrial membrane. MLCL (1-16:1, 2-18:1, 4-16:1):PC (1-16:0, 2-16:1) acyltransferase, mitochondrial membrane (EC 2.3.1.23), encoded by TAZ1 [YPR140W].
- monolysocardiolipin (2-18:1, 3-16:1, 4-16:1) + phosphatidylcholine (1-16:0, 2-16:1) ⇌ cardiolipin (1-16:1, 2-18:1, 3-16:1, 4-16:1) + 1-acylglycerophosphocholine (16:0) in the mitochondrial membrane. MLCL (2-18:1, 3-16:1, 4-16:1):PC (1-16:0, 2-16:1) acyltransferase, mitochondrial membrane (EC 2.3.1.23), encoded by TAZ1 [YPR140W].
- monolysocardiolipin (2-18:1, 3-16:1, 4-16:1) + phosphatidylcholine (1-16:1, 2-16:1) ⇌ cardiolipin (1-16:1, 2-18:1, 3-16:1, 4-16:1) + 1-acylglycerophosphocholine (16:1) in the mitochondrial membrane. MLCL (2-18:1, 3-16:1, 4-16:1):PC (1-16:1, 2-16:1) acyltransferase, mitochondrial membrane (EC 2.3.1.23), encoded by TAZ1 [YPR140W].
- monolysocardiolipin (2-18:1, 3-16:1, 4-16:1) + phosphatidylcholine (1-18:0, 2-16:1) ⇌ cardiolipin (1-16:1, 2-18:1, 3-16:1, 4-16:1) + 1-acylglycerophosphocholine (18:0) in the mitochondrial membrane. MLCL (2-18:1, 3-16:1, 4-16:1):PC (1-18:0, 2-16:1) acyltransferase, mitochondrial membrane (EC 2.3.1.23), encoded by TAZ1 [YPR140W].
- monolysocardiolipin (2-18:1, 3-16:1, 4-16:1) + phosphatidylcholine (1-18:1, 2-16:1) ⇌ cardiolipin (1-16:1, 2-18:1, 3-16:1, 4-16:1) + 1-acylglycerophosphocholine (18:1) in the mitochondrial membrane. MLCL (2-18:1, 3-16:1, 4-16:1):PC (1-18:1, 2-16:1) acyltransferase, mitochondrial membrane (EC 2.3.1.23), encoded by TAZ1 [YPR140W].
- monolysocardiolipin (1-16:1, 2-18:1, 4-16:1) + phosphatidylcholine (1-16:1, 2-16:1) ⇌ cardiolipin (1-16:1, 2-18:1, 3-16:1, 4-16:1) + 1-acylglycerophosphocholine (16:1) in the mitochondrial membrane. MLCL (1-16:1, 2-18:1, 4-16:1):PC (1-16:1, 2-16:1) acyltransferase, mitochondrial membrane (EC 2.3.1.23), encoded by TAZ1 [YPR140W].
- monolysocardiolipin (1-16:1, 2-18:1, 4-16:1) + phosphatidylcholine (1-18:0, 2-16:1) ⇌ cardiolipin (1-16:1, 2-18:1, 3-16:1, 4-16:1) + 1-acylglycerophosphocholine (18:0) in the mitochondrial membrane. MLCL (1-16:1, 2-18:1, 4-16:1):PC (1-18:0, 2-16:1) acyltransferase, mitochondrial membrane (EC 2.3.1.23), encoded by TAZ1 [YPR140W].